Valine, leucine, and isoleucine metabolism in Helicobacter pylori Hp H 24c
Subsystem of AGORA2 Helicobacter pylori Hp H 24c, a genome-scale metabolic model of Helicobacter pylori Hp H 24c, version 2.01. It holds 15 reactions and 8 genes.
Reactions are grouped by the subsystem they have in other AGORA2 strains.

1. (S)-2-Aceto-2-hydroxybutanoate isomerase, EC 1.1.1.86, 5.4.99.3
   (S)-2-Aceto-2-hydroxybutanoate <-> (R)-3-Hydroxy-3-methyl-2-oxopentanoate  (cytoplasm)
   Genes: WP_001207552.1 or AYS49_RS02000 or AYS49_RS02000 or WP_001207552.1
   MetaNetX MNXR76597

2. (R)-2,3-Dihydroxy-3-methylpentanoate:NADP+ oxidoreductase, EC 1.1.1.86
   (R)-2,3-Dihydroxy-3-methylpentanoate + NADP+ <-> (R)-3-Hydroxy-3-methyl-2-oxopentanoate + H+ + NADPH  (cytoplasm)
   Genes: WP_001207552.1 or AYS49_RS02000 or WP_001207552.1 or AYS49_RS02000
   MetaNetX MNXR83171

3. acetolactate synthase, EC 2.2.1.6
   H+ + 2 Pyruvate -> (S)-2-Acetolactate + CO2  (cytoplasm)
   Genes: WP_001232637.1
   MetaNetX MNXR68259

4. (S)-2-Acetolactate isomerase, EC 5.4.99.3, 1.1.1.86
   (S)-2-Acetolactate <-> 2-Oxo-3-hydroxyisovalerate  (cytoplasm)
   Genes: 992095.3.417.peg
   MetaNetX MNXR74397

5. ketol-acid reductoisomerase (2,3-dihydroxy-3-methylbutanoate), EC 1.1.1.86
   (R)-2,3-Dihydroxy-3-methylbutanoate + NADP+ <-> 2-Oxo-3-hydroxyisovalerate + H+ + NADPH  (cytoplasm)
   Genes: 992095.3.417.peg
   MetaNetX MNXR74267

6. ketol-acid reductoisomerase (2,3-dihydroxy-3-methylbutanoate), EC 1.1.1.86
   (R)-2,3-Dihydroxy-3-methylbutanoate + NADP+ <-> (S)-2-Acetolactate + H+ + NADPH  (cytoplasm)
   Genes: 992095.3.417.peg
   MetaNetX MNXR69294

7. pyruvatethiamin diphosphate acetaldehydetransferase, EC 2.2.1.6
   H+ + Pyruvate + Thiamine diphosphate -> CO2 + Hydroxy ethyl Thiamin diphosphate  (cytoplasm)
   Genes: WP_001232637.1
   MetaNetX MNXR73600

8. Isoleucine Transaminase, EC 2.6.1.42
   2-Oxoglutarate + L-isoleucine <-> 3-methyl-2-oxopentanoate + L-glutamate  (cytoplasm)
   Genes: 992095.3.1560_18.peg
   Rhea 24804; KEGG R02199; MetaNetX MNXR96228

9. 2-oxoisovalerate dehydrogenase (acylating; 3-methyl-2-oxopentanoate), EC 1.2.1.25
   3-methyl-2-oxopentanoate + CoA + NAD+ -> 2-methylbutanoyl-CoA(4-) + CO2 + NADH  (cytoplasm)
   MetaNetX MNXR79602

10. Leucine Transaminase, EC 2.6.1.42, 2.6.1.6, 2.6.1.67
   2-Oxoglutarate + L-leucine <-> 4-methyl-2-oxopentanoate + L-glutamate  (cytoplasm)
   Genes: 992095.3.1560_18.peg
   Rhea 18324; KEGG R01090; MetaNetX MNXR96229

11. 2-oxoisovalerate dehydrogenase (acylating; 4-methyl-2-oxopentaoate), EC 1.2.1.25
   4-methyl-2-oxopentanoate + CoA + NAD+ <-> CO2 + Isovaleryl-CoA + NADH  (cytoplasm)
   MetaNetX MNXR3955

12. Valine Transaminase, EC 2.6.1.42, 2.6.1.6
   2-Oxoglutarate + L-valine <-> 3-methyl-2-oxobutanoate + L-glutamate  (cytoplasm)
   Genes: 992095.3.1560_18.peg
   KEGG R01214; MetaNetX MNXR96230

13. ketol-acid reductoisomerase (2-Acetolactate), EC 1.1.1.86
   (S)-2-Aceto-2-hydroxybutanoate + H+ + NADPH <-> (R)-2,3-Dihydroxy-3-methylpentanoate + NADP+  (cytoplasm)
   Genes: 992095.3.417.peg

14. 2-Methylacetyl-CoA thiolase, EC 2.3.1.16
   2-methylacetoacetyl-CoA(4-) + CoA -> Acetyl-CoA + Propanoyl-CoA  (cytoplasm)
   Genes: AYS49_RS03715
   MetaNetX MNXR342

15. 3-oxoacid CoA-transferase (Succinyl-CoA: acetoacetate), EC 2.8.3.5
   Acetoacetate + Succinyl-CoA <-> Acetoacetyl-CoA + Succinate  (cytoplasm)
   Genes: AYS49_RS03705 or AYS49_RS03710
   MetaNetX MNXR3946

Genes: WP_001207552.1, AYS49_RS02000, WP_001232637.1, 992095.3.417.peg, 992095.3.1560_18.peg, AYS49_RS03715, AYS49_RS03705, AYS49_RS03710